AGORA2 Escherichia coli 2850400: Sulfur metabolism
Organism: Escherichia coli 2850400
12 reactions and 19 genes.

1. S-Alkyl-L-cysteine S-oxide alkyl-sulfenate-lyase (ACOASL)
   S-Alkyl-L-cysteine S-oxide ⇌ 2-aminoacrylic acid + Alkyl sulfenate  (cytosol)
   Genes: EC2850400_RS07715

2. thiol-containing-reductant:hydroperoxide oxidoreductase (H2O2OR)
   2 Aryl thiol + Hydroperoxide ⇌ H2O + alcohol + Oxidized thiol-containing reductant (R-S-S-R)  (cytosol)
   Genes: WP_001068682.1

3. S-Methyl-3-phospho-1-thio-D-glycerate phosphohydrolase (MPTGPH)
   H2O + S-Methyl-3-phospho-1-thio-D-glycerate ⇌ H+ + S-Methyl-1-thio-D-glycerate + phosphate  (cytosol)
   Genes: WP_001031729.1 or EC2850400_RS06070

4. Sulfoacetaldehyde acetyltransferase (SACALDACT), EC 2.3.3.15
   phosphate + Sulfoacetaldehyde → Acetyl phosphate + H+ + Sulfite  (cytosol)
   Genes: EC2850400_RS21875 or WP_001387255.1

5. sulfite reductase (NADPH2) (SULRi), EC 1.8.1.2
   5 H+ + 3 NADPH + Sulfite → 3 H2O + Hydrogen sulfide + 3 NADP+  (cytosol)
   Genes: 1116018.3.3004_14.peg or 1116018.3.3005_15.peg

6. Thiosulfate thiol sulfurtransferase (TSULST)
   2 Reduced glutathione + thiosulfate(2-) ⇌ Oxidized glutathione + Hydrogen sulfide + Sulfite  (cytosol)
   Genes: WP_001387955.1
   MetaNetX MNXR84885

7. Thiosulfate Sulfurtransferase (THSFST), EC 2.8.1.1
   hydrogen cyanide + thiosulfate(2-) ⇌ H+ + Sulfite + thiocyanate  (cytosol)
   Genes: EC2850400_RS05860
   MetaNetX MNXR68599

8. Sulfate adenyltransferase (SADT2), EC 2.7.7.4
   ATP + GTP + H2O + sulfate → 5-adenylyl sulfate(2-) + GDP + phosphate + Diphosphate  (cytosol)
   Genes: EC2850400_RS09575 and (WP_000372108.1 or EC2850400_RS09570)
   MetaNetX MNXR69878

9. Taurine dioxygenase (TAUDO), EC 1.14.11.17
   2-Oxoglutarate + O2 + Taurine → Aminoacetaldehyde + CO2 + H+ + Sulfite + Succinate  (cytosol)
   Genes: EC2850400_RS21690
   MetaNetX MNXR69939

10. FMN-dependent monooxygenase taurine (TFMO2)
   Reduced FMN + O2 + Taurine → Aminoacetaldehyde + FMN + H2O + H+ + Sulfite  (cytosol)
   Genes: EC2850400_RS18515 or WP_000055996.1
   MetaNetX MNXR82821

11. AMP,sulfite:thioredoxin-disulfide oxidoreductase(adenosine-5-phosphosulfate-forming) (PAAMOR), EC 1.8.4.10
   H2O + Phosphoadenosine phosphosulfate + Reduced thioredoxin → AMP + 2 H+ + phosphate + Sulfite + Oxidized thioredoxin  (cytosol)
   Genes: EC2850400_RS09520 and unknown gene
   MetaNetX MNXR81713

12. Thioredoxin reductase (EC 1.8.1.9) (TRDRr)
   H+ + NADPH + Oxidized thioredoxin ⇌ NADP+ + Reduced thioredoxin  (cytosol)
   Genes: EC2850400_RS18790 or WP_000537418.1
   MetaNetX MNXR84310